Biotin metabolism - Lactiplantibacillus plantarum 16
KEGG pathway lpz00780
Organism: Lactiplantibacillus plantarum 16 (Prokaryotes > Bacteria > Bacilli > Lactiplantibacillus)
The steps and any description are KEGG's general ones. This genome's genes are matched to them by orthology.
Class: Metabolism > Metabolism of cofactors and vitamins

[Pimeloyl-ACP biosynthesis, BioC-BioH pathway, malonyl-ACP => pimeloyl-ACP (module M00572, partly present)]
1. Malonyl-[acyl-carrier protein] => Malonyl-[acp] methyl ester. Reaction R09543. No gene is listed for this step.
2. Malonyl-[acp] methyl ester => 3-Ketoglutaryl-[acp] methyl ester. Malonyl-[acp] methyl ester + Malonyl-[acyl-carrier protein] <=> 3-Ketoglutaryl-[acp] methyl ester + CO2 + Acyl-carrier protein (R10115, EC 2.3.1.179). Catalysed by 3-oxoacyl-[acyl-carrier-protein] synthase II: Lp16_1286.
3. 3-Ketoglutaryl-[acp] methyl ester => 3-Hydroxyglutaryl-[acp] methyl ester. 3-Ketoglutaryl-[acp] methyl ester + NADPH + H+ <=> 3-Hydroxyglutaryl-[acp] methyl ester + NADP+ (R10116, EC 1.1.1.100). Catalysed by 3-oxoacyl-[acyl-carrier protein] reductase: Lp16_1285, Lp16_0142, Lp16_2180.
4. 3-Hydroxyglutaryl-[acp] methyl ester => Enoylglutaryl-[acp] methyl ester. 3-Hydroxyglutaryl-[acp] methyl ester <=> Enoylglutaryl-[acp] methyl ester + H2O (R10117, EC 4.2.1.59). Catalysed by 3-hydroxyacyl-[acyl-carrier-protein] dehydratase: Lp16_1288, Lp16_1281.
5. Enoylglutaryl-[acp] methyl ester => Glutaryl-[acp] methyl ester. Enoylglutaryl-[acp] methyl ester + NADPH + H+ <=> Glutaryl-[acp] methyl ester + NADP+ (R10118, EC 1.3.1.10). Catalysed by enoyl-[acyl-carrier protein] reductase I: Lp16_1292.
6. Glutaryl-[acp] methyl ester => 3-Ketopimeloyl-[acp] methyl ester. Glutaryl-[acp] methyl ester + Malonyl-[acyl-carrier protein] <=> 3-Ketopimeloyl-[acp] methyl ester + CO2 + Acyl-carrier protein (R10119, EC 2.3.1.179). Catalysed by 3-oxoacyl-[acyl-carrier-protein] synthase II: Lp16_1286.
7. 3-Ketopimeloyl-[acp] methyl ester => 3-Hydroxypimeloyl-[acp] methyl ester. 3-Ketopimeloyl-[acp] methyl ester + NADPH + H+ <=> 3-Hydroxypimeloyl-[acp] methyl ester + NADP+ (R10120, EC 1.1.1.100). Catalysed by 3-oxoacyl-[acyl-carrier protein] reductase: Lp16_1285, Lp16_0142, Lp16_2180.
8. 3-Hydroxypimeloyl-[acp] methyl ester => Enoylpimeloyl-[acp] methyl ester. 3-Hydroxypimeloyl-[acp] methyl ester <=> Enoylpimeloyl-[acp] methyl ester + H2O (R10121, EC 4.2.1.59). Catalysed by 3-hydroxyacyl-[acyl-carrier-protein] dehydratase: Lp16_1288, Lp16_1281.
9. Enoylpimeloyl-[acp] methyl ester => Pimeloyl-[acyl-carrier protein] methyl ester. Enoylpimeloyl-[acp] methyl ester + NADPH + H+ <=> Pimeloyl-[acyl-carrier protein] methyl ester + NADP+ (R10122, EC 1.3.1.10). Catalysed by enoyl-[acyl-carrier protein] reductase I: Lp16_1292.
10. Pimeloyl-[acyl-carrier protein] methyl ester => Pimeloyl-[acyl-carrier protein]. Reaction R09725. No gene is listed for this step.

[Further reactions]
  Biotin => Biotinyl-5'-AMP. ATP + Biotin <=> Diphosphate + Biotinyl-5'-AMP (R01074, EC 6.3.4.15). Catalysed by BirA family transcriptional regulator, biotin operon repressor / biotin---[acetyl-CoA-carboxylase] ligase: Lp16_0302, Lp16_0679.
  Biotinyl-5'-AMP => Holo-[carboxylase]. Biotinyl-5'-AMP + Apo-[carboxylase] <=> AMP + Holo-[carboxylase] (R05145, EC 6.3.4.15). Catalysed by BirA family transcriptional regulator, biotin operon repressor / biotin---[acetyl-CoA-carboxylase] ligase: Lp16_0302, Lp16_0679.
